One subsystem of LPlantarum (Anna-cell/mimeco), a genome-scale metabolic model of an organism or community that the file does not name: 3 reactions and 2 genes.

1. Formate:tetrahydrofolate ligase (ADP-forming), EC 6.3.4.3
   ATP + Formate + Tetrahydrofolate → Phosphate + ADP + 10-Formyltetrahydrofolate  (cytosol)
   Genes: WP_011101546.1

2. 5,10-Methenyltetrahydrofolate 5-hydrolase(decyclizing), EC 3.5.4.9
   H2O + 5-10-Methenyltetrahydrofolate ⇌ H+ + 10-Formyltetrahydrofolate  (cytosol)
   Genes: WP_003645162.1

3. 5,10-methylenetetrahydrofolate:NADP+ oxidoreductase, EC 1.5.1.5
   NADP + 5-10-Methylenetetrahydrofolate ⇌ NADPH + 5-10-Methenyltetrahydrofolate  (cytosol)
   Genes: WP_003645162.1

Subsystem: formate assimilation into 5,10-methylenetetrahydrofolate